Cardiolipin Biosynthesis CL(a-13:0/i-13:0/i-22:0/i-12:0) (SMP0045869, PW046775)

Organism: Homo sapiens
Category: Disease

Reactions:
1. NADH + Dihydroxyacetone phosphate + Hydrogen Ion => NAD + Glycerol 3-phosphate; catalysed by Glycerol-3-phosphate dehydrogenase [NAD(+)], cytoplasmic (GPD1)
2. Anteisotridecanoyl-CoA + Glycerol 3-phosphate => Coenzyme A + LPA(a-13:0/0:0); catalysed by Glycerol-3-phosphate acyltransferase 1, mitochondrial (GPAM)
3. LPA(a-13:0/0:0) + Isotridecanoyl-CoA => Coenzyme A + PA(a-13:0/i-13:0); catalysed by 1-acyl-sn-glycerol-3-phosphate acyltransferase epsilon (AGPAT5)
4. Cytidine triphosphate + PA(a-13:0/i-13:0) => CDP-DG(a-13:0/i-13:0) + Pyrophosphate; catalysed by Phosphatidate cytidylyltransferase 2 (CDS2); EC 2.7.7.41
5. CDP-DG(a-13:0/i-13:0) + Glycerol 3-phosphate => Cytidine monophosphate + PGP(a-13:0/i-13:0); catalysed by CDP-diacylglycerol--glycerol-3-phosphate 3-phosphatidyltransferase, mitochondrial (PGS1); EC 2.7.8.5
6. PGP(a-13:0/i-13:0) + Water => PG(a-13:0/i-13:0) + Phosphate; catalysed by Phosphatidylglycerophosphatase and protein-tyrosine phosphatase 1 (PTPMT1)
7. PG(a-13:0/i-13:0) + CDP-DG(i-22:0/i-12:0) => Cytidine monophosphate + CL(a-13:0/i-13:0/i-22:0/i-12:0); catalysed by Cardiolipin synthase (CRLS1)

Linked pathways:
Glycolysis via Dihydroxyacetone phosphate

Proteins:
Phosphatidate cytidylyltransferase 2 (CDS2, O95674); Cardiolipin synthase (CRLS1, Q9UJA2); CDP-diacylglycerol--glycerol-3-phosphate 3-phosphatidyltransferase, mitochondrial (PGS1, Q32NB8); Glycerol-3-phosphate acyltransferase 1, mitochondrial (GPAM, Q9HCL2); Glycerol-3-phosphate dehydrogenase [NAD(+)], cytoplasmic (GPD1, P21695); Phosphatidylglycerophosphatase and protein-tyrosine phosphatase 1 (PTPMT1, Q8WUK0); 1-acyl-sn-glycerol-3-phosphate acyltransferase epsilon (AGPAT5, Q9NUQ2)

Metabolites:
Anteisotridecanoyl-CoA; CDP-DG(a-13:0/i-13:0); CDP-DG(i-22:0/i-12:0); CL(a-13:0/i-13:0/i-22:0/i-12:0); Coenzyme A; Cytidine monophosphate; Cytidine triphosphate; Dihydroxyacetone phosphate; Glycerol 3-phosphate; Hydrogen Ion; Isotridecanoyl-CoA; LPA(a-13:0/0:0); NAD; NADH; PA(a-13:0/i-13:0); PG(a-13:0/i-13:0); PGP(a-13:0/i-13:0); Phosphate; Pyrophosphate; Water

Summary:
Cardiolipin (CL) is an important component of the inner mitochondrial membrane where it constitutes about 20% of the total lipid composition. It is essential for the optimal function of numerous enzymes that are involved in mitochondrial energy metabolism. (Wikipedia) Cardiolipin biosynthesis occurs mainly in the mitochondria, but there also exists an alternative synthesis route for CDP-diacylglycerol that takes place in the endoplasmic reticulum. This second route may supplement this pathway. All membrane-localized enzymes are coloured dark green in the image. First, dihydroxyacetone phosphate (or glycerone phosphate) from glycolysis is used by the cytosolic enzyme glycerol-3-phosphate dehydrogenase [NAD(+)] to synthesize sn-glycerol 3-phosphate. Second, the mitochondrial outer membrane enzyme glycerol-3-phosphate acyltransferase esterifies an acyl-group to the sn-1 position of sn-glycerol 3-phosphate to form 1-acyl-sn-glycerol 3-phosphate (lysophosphatidic acid or LPA). Third, the enzyme 1-acyl-sn-glycerol-3-phosphate acyltransferase converts LPA into phosphatidic acid (PA or 1,2-diacyl-sn-glycerol 3-phosphate) by esterifying an acyl-group to the sn-2 position of the glycerol backbone. PA is then transferred to the inner mitochondrial membrane to continue cardiolipin synthesis. Fourth, magnesium-dependent phosphatidate cytidylyltransferase catalyzes the conversion of PA into CDP-diacylglycerol. Fifth, CDP-diacylglycerol--glycerol-3-phosphate 3-phosphatidyltransferase synthesizes phosphatidylglycerophosphate (PGP). Sixth, phosphatidylglycerophosphatase and protein-tyrosine phosphatase dephosphorylates PGP to form phosphatidylglycerol (PG). Last, cardiolipin synthase catalyzes the synthesis of cardiolipin by transferring a phosphatidyl group from a second CDP-diacylglycerol to PG. It requires a divalent metal cation cofactor. Newly synthesized cardiolipins undergo remodeling, a process carried out by the enzyme tafazzin. A mutated tafazzin gene disrupts this post-synthetic remodeling and causes Barth syndrome (BTHS), an X-linked human disease (PMID: 16973164). BTHS patients seem to lack acyl specificity and consequently, many potential cardiolipin species can exist (PMID: 16226238).

References:
PMID 16678169, PMID 21173190, PMID 22409430, PMID 18238778, PMID 16460752, PMID 24549054, PMID 7772607, PMID 14702039, PMID 17974005